One subsystem of KBase model GCF_000967305.2, a genome-scale metabolic model of Alcaligenes faecalis: 10 reactions and 11 genes.
The model file names no subsystems; reactions are grouped by the subsystem or pathway that their identifiers have in BiGG, VMH, KEGG or MetaCyc, so a group may be only a fragment of its pathway.

reaction | equation | compartment | EC | gene rule | PMID
2-Methyl-3-oxopropanoate:NAD+ oxidoreductase (CoA-propanoylating) | NAD + CoA + 3-Oxo-2-methylpropanoate ⇌ NADH + CO2 + Propionyl-CoA | cytosol | 1.2.1.27 | UZ73_RS17305 and UZ73_RS03225 and UZ73_RS01345 | -
propanoyl-CoA:oxaloacetate C-propanoyltransferase (thioester-hydrolysing, 1-carboxyethyl-forming) | H2O + Oxaloacetate + Propionyl-CoA → CoA + H+ + 2-Methylcitrate | cytosol | 2.3.3.5, 4.1.3.31 | prpC [UZ73_RS05465] | -
propanoyl-CoA:phosphate propanoyltransferase | Phosphate + Propionyl-CoA ⇌ CoA + Propionyl phosphate | cytosol | 2.3.1.-, 2.3.1.222, 2.3.1.8 | UZ73_RS14955 and pta [UZ73_RS00945] | -
ATP:propanoate phosphotransferase | ATP + Propionate ⇌ ADP + Propionyl phosphate | cytosol | 2.7.2.1, 2.7.2.15 | UZ73_RS14960 | -
Propanoate:CoA ligase (ADP-forming) | ATP + CoA + Propionate ⇌ ADP + Phosphate + Propionyl-CoA | cytosol | 6.2.1.13 | acs [UZ73_RS03200] and UZ73_RS06130 | -
(2S,3R)-3-hydroxybutane-1,2,3-tricarboxylate pyruvate-lyase (succinate-forming) | Methylisocitrate ⇌ Pyruvate + Succinate | cytosol | 4.1.3.30 | prpB [UZ73_RS05460] | -
glycerone-phosphate phosphate-lyase (methylglyoxal-forming) | Glycerone-phosphate → Phosphate + 2-Oxopropanal | cytosol | 4.2.3.3 | UZ73_RS16990 | -
ATP:propanoate adenylyltransferase | PPi + Propionyladenylate → ATP + Propionate | cytosol | 6.2.1.1, 6.2.1.17 | acs [UZ73_RS03200] and UZ73_RS06130 | -
Propionyladenylate:CoA propionyltransferase | CoA + Propionyladenylate → AMP + H+ + Propionyl-CoA | cytosol | 6.2.1.1, 6.2.1.17 | UZ73_RS06130 and acs [UZ73_RS03200] | -
propanoyl-CoA:formate C-propanoyltransferase | CoA + 2-Oxobutyrate → Formate + Propionyl-CoA | cytosol | 2.3.1.-, 2.3.1.54 | - | -

Subsystem: Propanoate metabolism